Citrate cycle (TCA cycle) in Parvularcula bermudensis (strain ATCC BAA-594 / HTCC2503 / KCTC 12087)
Subsystem of Path2Models BMID000000141572, a genome-scale metabolic model of Parvularcula bermudensis (strain ATCC BAA-594 / HTCC2503 / KCTC 12087). It holds 23 reactions and 28 genes.
The model assigns no subsystems; reactions are grouped by the KEGG pathway of their KEGG reaction, so a group may be only a fragment of its pathway. Arrows are two-way because the pipeline did not curate directions.

- H(+) + oxalatosuccinate(3-) <-> CO(2) + 2-oxoglutarate in the intracellular. oxalosuccinate carboxy-lyase (2-oxoglutarate-forming) (EC 1.1.1.41, 1.1.1.42, 4.1.1.-), encoded by PB2503_11134 or MetaCyc_GI0G_2130_MONOMER.
- 2 H(+) + 2-oxoglutarate + Thiamine diphosphate <-> CO(2) + 3-Carboxy-1-hydroxypropyl-ThPP in the intracellular. R00621 (EC 1.2.4.2), encoded by PB2503_10059 or PB2503_04767 or PB2503_08859 or PB2503_08934 or PB2503_10064.
- [Dihydrolipoyllysine-residue succinyltransferase] S-succinyldihydrolipoyllysine + Thiamine diphosphate <-> 3-Carboxy-1-hydroxypropyl-ThPP + Enzyme N6-(lipoyl)lysine in the intracellular. R03316 (EC 1.2.4.2), encoded by PB2503_10059 or PB2503_04767 or PB2503_08859 or PB2503_08934 or PB2503_10064.
- H(+) + [Dihydrolipoyllysine-residue acetyltransferase] S-acetyldihydrolipoyllysine + Thiamine diphosphate <-> 2-Hydroxyethyl-ThPP + Enzyme N6-(lipoyl)lysine in the intracellular. R03270 (EC 1.2.4.1), encoded by PB2503_08834 or PB2503_08874 or PB2503_04767 or PB2503_08849 or PB2503_08859 or PB2503_08934.
- H(+) + H(+) + pyruvate + Thiamine diphosphate <-> CO(2) + 2-Hydroxyethyl-ThPP in the intracellular. pyruvate:thiamin diphosphate acetaldehydetransferase (decarboxylating) (EC 1.2.4.1, 2.2.1.6, 4.1.1.1), encoded by PB2503_08834 or PB2503_08874 or PB2503_06227 or PB2503_06317 or PB2503_06322 or PB2503_04767 or PB2503_08849 or PB2503_08859 or PB2503_08934 or MetaCyc_GI0G_1678_MONOMER.
- H(+) + CO(2) + reduced ferredoxin + acetyl-CoA(4-) <-> CoA + oxidized ferredoxin + pyruvate in the intracellular. pyruvate:ferredoxin 2-oxidoreductase (CoA-acetylating) (EC 1.2.7.-, 1.2.7.1), encoded by PB2503_04767 or PB2503_08834 or PB2503_08849 or PB2503_08859 or PB2503_08874 or PB2503_08934.
- 2 H(+) + CO(2) + 2 reduced ferredoxin + succinyl-CoA(5-) <-> CoA + 2 oxidized ferredoxin + 2-oxoglutarate in the intracellular. 2-oxoglutarate:ferredoxin oxidoreductase (decarboxylating) (EC 1.2.7.3), encoded by PB2503_04767 or PB2503_08859 or PB2503_08934 or PB2503_10059 or PB2503_10064.
- NAD(+) + isocitrate(3-) <-> NADH(2-) + CO(2) + 2-oxoglutarate in the intracellular. Isocitrate:NAD+ oxidoreductase (decarboxylating) (EC 1.1.1.286, 1.1.1.41), encoded by PB2503_11134.
- CO(2) + ADP + phosphoenolpyruvate <-> ATP + oxaloacetate in the intracellular. ATP:oxaloacetate carboxy-lyase (transphosphorylating;phosphoenolpyruvate-forming) (EC 4.1.1.49), no gene assigned.
- H2O + acetyl-CoA(4-) + oxaloacetate <-> H(+) + CoA + citrate in the intracellular. acetyl-CoA:oxaloacetate C-acetyltransferase (thioester-hydrolysing) (EC 2.3.3.1, 2.3.3.3, 4.1.3.7), encoded by PB2503_07042 or PB2503_12784 or MetaCyc_GI0G_1316_MONOMER or MetaCyc_GI0G_2463_MONOMER.
- H2O + cis-aconitate(3-) <-> citrate in the intracellular. citrate hydro-lyase (cis-aconitate-forming) (EC 4.2.1.3, 4.2.1.4), encoded by PB2503_04032 or MetaCyc_GI0G_714_MONOMER or MetaCyc_GI0G_715_MONOMER.
- CoA + citrate + ATP <-> acetyl-CoA(4-) + oxaloacetate + ADP + phosphate in the intracellular. acetyl-CoA:oxaloacetate C-acetyltransferase [(pro-S)-carboxymethyl-forming, ADP-phosphorylating] (EC 2.3.3.8, 4.1.3.6), encoded by PB2503_07042 or PB2503_12784.
- dihydrolipoylprotein + acetyl-CoA(4-) <-> CoA + [Dihydrolipoyllysine-residue acetyltransferase] S-acetyldihydrolipoyllysine in the intracellular. acetyl-CoA:enzyme N6-(dihydrolipoyl)lysine S-acetyltransferase (EC 2.3.1.12), encoded by PB2503_08849 or PB2503_04767 or PB2503_08834 or PB2503_08859 or PB2503_08874 or PB2503_08934.
- H(+) + NADH(2-) + oxaloacetate <-> NAD(+) + (S)-malate in the intracellular. (S)-malate:NAD+ oxidoreductase (EC 1.1.1.299, 1.1.1.37, 1.1.1.38), encoded by PB2503_01232.
- H2O + fumarate(2-) <-> (S)-malate in the intracellular. (S)-malate hydro-lyase (fumarate-forming) (EC 4.2.1.2), no gene assigned.
- H(+) + NADH(2-) + Enzyme N6-(lipoyl)lysine <-> dihydrolipoylprotein + NAD(+) in the intracellular. enzyme N6-(dihydrolipoyl)lysine:NAD+ oxidoreductase (EC 1.8.1.4), encoded by PB2503_04767 or PB2503_08859 or PB2503_08934 or PB2503_10059 or PB2503_10064 or PB2503_08834 or PB2503_08849 or PB2503_08874.
- dihydrolipoylprotein + succinyl-CoA(5-) <-> CoA + [Dihydrolipoyllysine-residue succinyltransferase] S-succinyldihydrolipoyllysine in the intracellular. succinyl-CoA:enzyme N6-(dihydrolipoyl)lysine S-succinyltransferase (EC 2.3.1.61), encoded by PB2503_10064 or PB2503_04767 or PB2503_08859 or PB2503_08934 or PB2503_10059.
- H(+) + oxalatosuccinate(3-) + NADPH <-> NADP(+) + isocitrate(3-) in the intracellular. Isocitrate:NADP+ oxidoreductase (EC 1.1.1.42), encoded by PB2503_11134.
- H2O + cis-aconitate(3-) <-> isocitrate(3-) in the intracellular. isocitrate hydro-lyase (cis-aconitate-forming) (EC 4.2.1.3), encoded by PB2503_04032.
- ADP + phosphate + succinyl-CoA(5-) <-> CoA + succinate(2-) + ATP in the intracellular. Succinate:CoA ligase (ADP-forming) (EC 6.2.1.4, 6.2.1.5), encoded by PB2503_10054 or PB2503_10354.
- H(+) + CoA + succinate(2-) + GTP <-> GDP(2-) + phosphate + succinyl-CoA(5-) in the intracellular. Succinate:CoA ligase (GDP-forming) (EC 6.2.1.4), encoded by PB2503_10054 or PB2503_10354.
- H(+) + phosphate + IDP + succinyl-CoA(5-) <-> CoA + succinate(2-) + ITP(3-) in the intracellular. Succinate:CoA ligase (IDP-forming) (EC 6.2.1.4), encoded by PB2503_10054 or PB2503_10354.
- succinate(2-) + Ubiquinone <-> Ubiquinol + fumarate(2-) in the intracellular. Succinate:ubiquinone oxidoreductase (EC 1.3.5.1), encoded by PB2503_04802 or PB2503_04817 or PB2503_04822 or PB2503_04827.

Genes: PB2503_08834, PB2503_08874, PB2503_06227, PB2503_06317, PB2503_06322, PB2503_04767, PB2503_08849, PB2503_08859, PB2503_08934, MetaCyc_GI0G_1678_MONOMER, PB2503_10059, PB2503_10064, PB2503_10054, PB2503_10354, PB2503_11134, MetaCyc_GI0G_2130_MONOMER, PB2503_04032, MetaCyc_GI0G_714_MONOMER, MetaCyc_GI0G_715_MONOMER, PB2503_07042, PB2503_12784, MetaCyc_GI0G_1316_MONOMER, MetaCyc_GI0G_2463_MONOMER, PB2503_01232, PB2503_04802, PB2503_04817, PB2503_04822, PB2503_04827